One subsystem of Path2Models BMID000000142515, a genome-scale metabolic model of Hydrogenobacter thermophilus (strain DSM 6534 / IAM 12695 / TK-6): 20 reactions and 17 genes.
The model assigns no subsystems; reactions are grouped by the KEGG pathway of their KEGG reaction, so a group may be only a fragment of its pathway. Arrows are two-way because the pipeline did not curate directions.

1. L-aspartate:oxygen oxidoreductase, EC 1.4.3.16
   H(+) + hydrogen peroxide + Iminoaspartate ⇌ dioxygen + L-aspartate(1-)  (intracellular)
   Genes: Hydth_0321 or MetaCyc_GC72_430_MONOMER

2. L-aspartate:NADP+ oxidoreductase (deaminating), EC 1.4.1.21
   H(+) + H(+) + Iminoaspartate + NADPH ⇌ L-aspartate(1-) + NADP(+)  (intracellular)
   Genes: Hydth_0321

3. L-aspartate:NAD+ oxidoreductase (deaminating), EC 1.4.1.21
   H(+) + H(+) + NADH(2-) + Iminoaspartate ⇌ L-aspartate(1-) + NAD(+)  (intracellular)
   Genes: Hydth_0321

4. Deamido-NAD+:L-glutamine amido-ligase (AMP-forming), EC 6.3.1.5, 6.3.5.1
   H2O + ATP + deamido-NAD(2-) + L-glutamine zwitterion ⇌ H(+) + diphosphate(3-) + AMP + NAD(+) + L-glutamate  (intracellular)
   Genes: Hydth_0424 or MetaCyc_GC72_1773_MONOMER

5. ATP:nicotinamide-nucleotide adenylyltransferase, EC 2.7.7.1, 2.7.7.18
   H(+) + ATP + beta-nicotinamide D-ribonucleotide ⇌ diphosphate(3-) + NAD(+)  (intracellular)
   Genes: Hydth_1499

6. ATP:NAD+ 2'-phosphotransferase, EC 2.7.1.23
   H(+) + NADP(+) + ADP ⇌ ATP + NAD(+)  (intracellular)
   Genes: Hydth_0085 or MetaCyc_GC72_301_MONOMER

7. deamido-NAD+:ammonia ligase (AMP-forming), EC 6.3.1.5, 6.3.5.1
   H(+) + diphosphate(3-) + AMP + NAD(+) ⇌ NH4(+) + ATP + deamido-NAD(2-)  (intracellular)
   Genes: Hydth_0424 or MetaCyc_GC72_1773_MONOMER

8. ATP:nicotinamide-nucleotide adenylyltransferase, EC 2.7.7.1, 2.7.7.18
   H(+) + nicotinate beta-D-ribonucleotide + ATP ⇌ diphosphate(3-) + deamido-NAD(2-)  (intracellular)
   Genes: Hydth_1499 or MetaCyc_GC72_1772_MONOMER

9. Nicotinate-nucleotide:pyrophosphate phosphoribosyltransferase (carboxylating), EC 2.4.2.19
   2 H(+) + 5-phosphoribosyl diphosphate + quinolinate(2-) ⇌ diphosphate(3-) + CO(2) + nicotinate beta-D-ribonucleotide  (intracellular)
   Genes: Hydth_0638 or MetaCyc_GC72_1771_MONOMER

10. Nicotinate D-ribonucleotide phosphohydrolase, EC 3.1.3.5
   nicotinate beta-D-ribonucleotide + H2O ⇌ beta-D-ribosylnicotinate + phosphate  (intracellular)
   Genes: Hydth_0785

11. Nicotinate D-ribonucleotide:diphosphate phosphoribosyltransferase, EC 2.4.2.11
   H(+) + nicotinate + 5-phosphoribosyl diphosphate ⇌ diphosphate(3-) + nicotinate beta-D-ribonucleotide  (intracellular)
   Genes: Hydth_1282 or MetaCyc_GC72_1873_MONOMER

12. Nicotinamide-D-ribonucleotide amidohydrolase, EC 3.5.1.42
   H2O + beta-nicotinamide D-ribonucleotide ⇌ NH4(+) + nicotinate beta-D-ribonucleotide  (intracellular)

13. Nicotinamide amidohydrolase, EC 3.5.1.19
   H2O + nicotinamide ⇌ NH4(+) + nicotinate  (intracellular)
   Genes: Hydth_0331 or MetaCyc_GC72_1872_MONOMER

14. NADPH:NAD+ oxidoreductase, EC 1.6.1.1, 1.6.1.2
   NADPH + NAD(+) ⇌ NADH(2-) + NADP(+)  (intracellular)
   Genes: Hydth_0085

15. NADP+ 2'-phosphohydrolase, EC 3.1.3.-
   H2O + NADP(+) ⇌ NAD(+) + phosphate  (intracellular)

16. NAD nucleosidase, mitochondrial, EC 3.2.2.5, 3.2.2.6, 3.5.1.-
   H2O + NAD(+) ⇌ H(+) + nicotinamide + ADP-D-ribose  (intracellular)

17. Nicotinamide D-ribonucleotide phosphoribohydrolase, EC 3.2.2.14
   H2O + beta-nicotinamide D-ribonucleotide ⇌ H(+) + nicotinamide + D-ribose 5-phosphate  (intracellular)

18. NAD+ phosphohydrolase, EC 3.6.1.22, 3.6.1.9, 6.5.1.2
   H2O + NAD(+) ⇌ 2 H(+) + AMP + beta-nicotinamide D-ribonucleotide  (intracellular)

19. Nicotinamide ribonucleotide phosphohydrolase, EC 3.1.3.5
   H2O + beta-nicotinamide D-ribonucleotide ⇌ beta-nicotinamide D-riboside + phosphate  (intracellular)
   Genes: Hydth_0785

20. glycerone phosphate:iminosuccinate alkyltransferase (cyclizing), EC 2.5.1.72
   Iminoaspartate + glycerone phosphate ⇌ 2 H2O + quinolinate(2-) + phosphate  (intracellular)
   Genes: Hydth_0070 or MetaCyc_GC72_1770_MONOMER

Subsystem: Nicotinate and nicotinamide metabolism